A KEGG organism pathway
Organism: Lactobacillus sp. IBH004 (Prokaryotes > Bacteria > Bacilli > Lactobacillus)
Derived from the reference map by orthology, which does not show that the pathway is active here.
Only part of this genome's gene assignments is listed here.

[Reactions]
* L-Glutamine => Carbamoyl phosphate. 2 ATP + L-Glutamine + HCO3- + H2O <=> 2 ADP + Orthophosphate + L-Glutamate + Carbamoyl phosphate (R00575, EC 6.3.5.5). Catalysed by carbamoyl-phosphate synthase large subunit: carB (LDX54_05370).
* N-Carbamoyl-L-aspartate <=> (S)-Dihydroorotate. (S)-Dihydroorotate + H2O <=> N-Carbamoyl-L-aspartate (R01993, EC 3.5.2.3). Catalysed by dihydroorotase: LDX54_05360.
* Orotate + 5-Phospho-alpha-D-ribose 1-diphosphate <=> Orotidine 5'-phosphate. Orotidine 5'-phosphate + Diphosphate <=> Orotate + 5-Phospho-alpha-D-ribose 1-diphosphate (R01870, EC 2.4.2.10). Catalysed by orotate phosphoribosyltransferase: pyrE (LDX54_05335).
* Orotidine 5'-phosphate => UMP. Orotidine 5'-phosphate <=> UMP + CO2 (R00965, EC 4.1.1.23). Catalysed by orotidine-5'-phosphate decarboxylase: pyrF (LDX54_05340).
* dTMP => dTDP. ATP + dTMP <=> ADP + dTDP (R02094, EC 2.7.4.9). Catalysed by dTMP kinase: tmk (LDX54_04675).
* UMP <=> UDP. ATP + UMP <=> ADP + UDP (R00158, EC 2.7.4.22). Catalysed by uridylate kinase: pyrH (LDX54_05815).
* Uracil => UMP. UMP + Diphosphate <=> Uracil + 5-Phospho-alpha-D-ribose 1-diphosphate (R00966, EC 2.4.2.9). Catalysed by uracil phosphoribosyltransferase: upp (LDX54_07225); pyrimidine operon attenuation protein / uracil phosphoribosyltransferase: pyrR (LDX54_05350).
* Uridine => UMP. ATP + Uridine <=> ADP + UMP (R00964, EC 2.7.1.48). Catalysed by uridine kinase: udk (LDX54_08555).
* Uridine => UMP. UTP + Uridine <=> UDP + UMP (R00967). Catalysed by uridine kinase: udk.
* Uridine => UMP. GTP + Uridine <=> GDP + UMP (R00968, EC 2.7.1.48). Catalysed by uridine kinase: udk.
* Uridine => UMP. ITP + Uridine <=> IDP + UMP (R00970). Catalysed by uridine kinase: udk.
* Uridine => UMP. dGTP + Uridine <=> dGDP + UMP (R01880). Catalysed by uridine kinase: udk.
* Uridine => UMP. dTTP + Uridine <=> dTDP + UMP (R02097). Catalysed by uridine kinase: udk.
* Uridine => UMP. dCTP + Uridine <=> dCDP + UMP (R02327). Catalysed by uridine kinase: udk.
* Uridine => UMP. dUTP + Uridine <=> dUDP + UMP (R02332). Catalysed by uridine kinase: udk.
* dUMP => dUDP. ATP + dUMP <=> ADP + dUDP (R02098, EC 2.7.4.9). Catalysed by dTMP kinase: tmk.
* UTP => dUTP. dUTP + Thioredoxin disulfide + H2O <=> UTP + Thioredoxin (R02023, EC 1.17.4.2). Catalysed by ribonucleoside-triphosphate reductase (thioredoxin): nrdJ (LDX54_01365).
* Cytidine => CMP. ATP + Cytidine <=> ADP + CMP (R00513, EC 2.7.1.48). Catalysed by uridine kinase: udk.
* Cytidine => CMP. UTP + Cytidine <=> UDP + CMP (R00516). Catalysed by uridine kinase: udk.
* CMP <=> CDP. ATP + CMP <=> ADP + CDP (R00512, EC 2.7.4.25). Catalysed by CMP/dCMP kinase: cmk (LDX54_06715).
* dCMP => dUMP. dCMP + H2O <=> dUMP + Ammonia (R01663, EC 3.5.4.12). Catalysed by dCMP deaminase: LDX54_03590.
* dCMP <=> dCDP. ATP + dCMP <=> ADP + dCDP (R01665, EC 2.7.4.25). Catalysed by CMP/dCMP kinase: cmk.
* Deoxycytidine => Deoxyuridine. Deoxycytidine + H2O <=> Deoxyuridine + Ammonia (R02485, EC 3.5.4.5). Catalysed by cytidine deaminase: LDX54_02190.
* Cytidine => CMP. GTP + Cytidine <=> GDP + CMP (R00517, EC 2.7.1.48). Catalysed by uridine kinase: udk.
* Cytidine => CMP. dATP + Cytidine <=> dADP + CMP (R01548). Catalysed by uridine kinase: udk.
* Cytidine => Uridine. Cytidine + H2O <=> Uridine + Ammonia (R01878, EC 3.5.4.5). Catalysed by cytidine deaminase: LDX54_02190.
* Cytidine => CMP. dGTP + Cytidine <=> dGDP + CMP (R02091). Catalysed by uridine kinase: udk.
* Cytidine => CMP. dCTP + Cytidine <=> dCDP + CMP (R02371). Catalysed by uridine kinase: udk.
* Cytidine => CMP. dUTP + Cytidine <=> dUDP + CMP (R02372). Catalysed by uridine kinase: udk.
* CTP => dCTP. dCTP + Thioredoxin disulfide + H2O <=> CTP + Thioredoxin (R02022, EC 1.17.4.2). Catalysed by ribonucleoside-triphosphate reductase (thioredoxin): nrdJ.
* 2',3'-Cyclic UMP => 3'-UMP. 2',3'-Cyclic UMP + H2O <=> 3'-UMP (R03538, EC 3.1.4.16). Catalysed by 2',3'-cyclic-nucleotide 2'-phosphodiesterase / 3'-nucleotidase: LDX54_06780.
* 3'-UMP => Uridine. 3'-UMP + H2O <=> Uridine + Orthophosphate (R01877, EC 3.1.3.6). Catalysed by 2',3'-cyclic-nucleotide 2'-phosphodiesterase / 3'-nucleotidase: LDX54_06780.
* 2',3'-Cyclic CMP => 3'-CMP. 2',3'-Cyclic CMP + H2O <=> 3'-CMP (R03929, EC 3.1.4.16). Catalysed by 2',3'-cyclic-nucleotide 2'-phosphodiesterase / 3'-nucleotidase: LDX54_06780.
* 3'-CMP => Cytidine. 3'-CMP + H2O <=> Cytidine + Orthophosphate (R02370, EC 3.1.3.6). Catalysed by 2',3'-cyclic-nucleotide 2'-phosphodiesterase / 3'-nucleotidase: LDX54_06780.

This pathway is Pyrimidine metabolism - Lactobacillus sp. IBH004.
KEGG pathway lach00240
Class: Metabolism > Nucleotide metabolism
